One subsystem of KBase model GCF_000242255.2, a genome-scale metabolic model of Frateuria aurantia DSM 6220: 12 reactions and 13 genes.
The model file names no subsystems; reactions are grouped by the subsystem or pathway that their identifiers have in BiGG, VMH, KEGG or MetaCyc, so a group may be only a fragment of its pathway.

- 2-Oxoglutarate + L-histidinol-phosphate ⇌ L-Glutamate + imidazole acetol-phosphate in the cytosol. 5-Amino-2-oxopentanoate:2-oxoglutarate aminotransferase (EC 2.6.1.9), encoded by FRAAU_RS08590.
- H2O + N-Formyl-L-glutamate ⇌ L-Glutamate + Formate in the cytosol. N-Formyl-L-glutamate amidohydrolase (EC 3.5.1.68), encoded by FRAAU_RS13265.
- ATP + PRPP → PPi + H+ + Phosphoribosyl-ATP in the cytosol. 1-(5-phospho-D-ribosyl)-ATP:diphosphate phospho-alpha-D-ribosyl-transferase (EC 2.4.2.17), encoded by FRAAU_RS08580.
- H2O + Phosphoribosyl-ATP → PPi + 2 H+ + Phosphoribosyl-AMP in the cytosol. Phosphoribosyl-ATP pyrophosphohydrolase (EC 3.6.1.31), encoded by FRAAU_RS08615.
- H2O + Phosphoribosyl-AMP ⇌ phosphoribosylformiminoaicar-phosphate in the cytosol. 1-(5-phospho-D-ribosyl)-AMP 1,6-hydrolase (EC 3.5.4.19), encoded by FRAAU_RS08615.
- H+ + phosphoribosylformiminoaicar-phosphate ⇌ phosphoribulosylformimino-AICAR-phosphate in the cytosol. N-(5'-Phospho-D-ribosylformimino)-5-amino-1- (5''-phospho-D-ribosyl)-4-imidazolecarboxamide ketol-isomerase (EC 5.3.1.16), encoded by FRAAU_RS08605.
- L-Glutamine + phosphoribulosylformimino-AICAR-phosphate → L-Glutamate + 2 H+ + D-erythro-imidazol-glycerol-phosphate + AICAR in the cytosol. Imidazole-glycerol-3-phosphate synthase (EC 2.4.2.-, 4.1.3.-, 4.3.2.10), encoded by FRAAU_RS08610 and FRAAU_RS08600.
- D-erythro-imidazol-glycerol-phosphate → H2O + imidazole acetol-phosphate in the cytosol. D-erythro-1-(Imidazol-4-yl)glycerol 3-phosphate hydro-lyase (EC 4.2.1.19), encoded by FRAAU_RS08595.
- H2O + L-histidinol-phosphate → Phosphate + L-Histidinol in the cytosol. L-Histidinol-phosphate phosphohydrolase (EC 3.1.3.15), encoded by FRAAU_RS11470 or FRAAU_RS08595.
- NAD + L-Histidinol ⇌ NADH + H+ + L-Histidinal in the cytosol. L-Histidinol:NAD+ oxidoreductase (EC 1.1.1.23), encoded by FRAAU_RS08585.
- H2O + NAD + L-Histidinal → NADH + 2 H+ + L-Histidine in the cytosol. L-Histidinal:NAD+ oxidoreductase (EC 1.1.1.23), encoded by FRAAU_RS08585.
- H2O + NAD + Imidazole acetaldehyde → NADH + 2 H+ + 4-Imidazoleacetate in the cytosol. Imidazole acetaldehyde:NAD+ oxidoreductase (EC 1.2.1.3), encoded by FRAAU_RS09030 and FRAAU_RS09645 and FRAAU_RS09005.

Subsystem: Histidine metabolism